# Biosynthesis of unsaturated fatty acids - Salmonella enterica subsp. enterica serovar Javiana
KEGG pathway senj01040
Organism: Salmonella enterica subsp. enterica serovar Javiana (Prokaryotes > Bacteria > Enterobacteria > Salmonella)
Projected from a reference pathway through KEGG orthologs, so not all of it need apply to this organism.
Class: Metabolism > Lipid metabolism

[Reactions]
  Palmitoyl-CoA => Hexadecanoic acid. Palmitoyl-CoA + H2O <=> CoA + Hexadecanoic acid (R01274, EC 3.1.2.2, 3.1.2.20, 3.1.2.-). Catalysed by acyl-CoA thioesterase I: CFSAN001992_08660; acyl-CoA thioesterase II: CFSAN001992_08885; acyl-CoA thioesterase: CFSAN001992_02780.
